One subsystem of 1906168.0 (lanl/friendlyNets), a genome-scale metabolic model of Candidatus Gastranaerophilales bacterium MH_37: 9 reactions and 9 genes.
The model file names no subsystems; reactions are grouped by the subsystem or pathway that their identifiers have in BiGG, VMH, KEGG or MetaCyc, so a group may be only a fragment of its pathway.

1. ATP:D-ribose 5-phosphotransferase, EC 2.7.1.15
   D-Ribose + ATP -> ADP + H+ + ribose-5-phosphate  (cytosol)
   Genes: MCX4274783.1

2. D-ribose-5-phosphate aldose-ketose-isomerase, EC 5.3.1.6
   ribose-5-phosphate <-> D-Ribulose5-phosphate  (cytosol)
   Genes: MCX4275132.1

3. D-Ribulose-5-phosphate 3-epimerase, EC 5.1.3.1
   D-Ribulose5-phosphate <-> D-Xylulose5-phosphate  (cytosol)
   Genes: MCX4275279.1

4. Sedoheptulose-7-phosphate:D-glyceraldehyde-3-phosphate glycolaldehyde transferase, EC 2.2.1.1
   Sedoheptulose7-phosphate + Glyceraldehyde3-phosphate <-> ribose-5-phosphate + D-Xylulose5-phosphate  (cytosol)
   Genes: MCX4275214.1 or MCX4275213.1

5. ATP:D-ribose-5-phosphate diphosphotransferase, EC 2.7.6.1
   ATP + ribose-5-phosphate <-> AMP + H+ + PRPP  (cytosol)
   Genes: MCX4274372.1

6. D-Ribose 1,5-phosphomutase, EC 5.4.2.2, 5.4.2.7
   Ribose 1-phosphate <-> ribose-5-phosphate  (cytosol)
   Genes: MCX4275535.1

7. 2-Deoxy-D-ribose 1-phosphate 1,5-phosphomutase, EC 5.4.2.7
   deoxyribose-1-phosphate <-> deoxyribose-5-phosphate  (cytosol)
   Genes: MCX4275535.1

8. 2-deoxy-D-ribose-5-phosphate acetaldehyde-lyase (D-glyceraldehyde-3-phosphate-forming), EC 4.1.2.4
   deoxyribose-5-phosphate <-> Acetaldehyde + Glyceraldehyde3-phosphate  (cytosol)
   Genes: MCX4274679.1 or MCX4276226.1

9. Deoxyribokinase, EC 2.7.1.15
   ADP + H+ + deoxyribose-5-phosphate <-> Thyminose + ATP  (cytosol)
   Genes: MCX4274783.1

Subsystem: Pentose phosphate pathway